Pathway: Biosynthesis of cofactors - Escherichia coli DH1 (part 2 of 2)
KEGG pathway edh01240
Organism: Escherichia coli DH1 (Prokaryotes > Bacteria > Enterobacteria > Escherichia)
Genes are placed on KEGG's reference pathway by orthology. The organism may not use every step.

[Pyrimidine ribonucleotide biosynthesis, UMP => UDP/UTP,CDP/CTP (module M00052, complete in this genome)]
2) UDP <=> UTP. ATP + UDP <=> ADP + UTP (R00156, EC 2.7.4.6). Catalysed by nucleoside-diphosphate kinase: EcDH1_1150.
3) UTP => CTP. ATP + UTP + Ammonia <=> ADP + Orthophosphate + CTP (R00571, EC 6.3.4.2). Catalysed by CTP synthase: EcDH1_0908. Alternatively: ATP + UTP + L-Glutamine + H2O <=> ADP + Orthophosphate + CTP + L-Glutamate (R00573, EC 6.3.4.2). Catalysed by CTP synthase: EcDH1_0908.
4) CTP <=> CDP. ATP + CDP <=> ADP + CTP (R00570, EC 2.7.4.6). Catalysed by nucleoside-diphosphate kinase: EcDH1_1150.

[NAD biosynthesis, aspartate => quinolinate => NAD (module M00115, complete in this genome)]
1) L-Aspartate => Iminoaspartate. L-Aspartate + Oxygen <=> Iminoaspartate + Hydrogen peroxide (R00481, EC 1.4.3.16). Catalysed by L-aspartate oxidase: EcDH1_1094.
2) Iminoaspartate => Quinolinate. Quinolinate + 2 H2O + Orthophosphate <=> Iminoaspartate + Glycerone phosphate (R04292, EC 2.5.1.72). Catalysed by quinolinate synthase: EcDH1_2892.
3) Quinolinate => Nicotinate D-ribonucleotide. Nicotinate D-ribonucleotide + Diphosphate + CO2 <=> Quinolinate + 5-Phospho-alpha-D-ribose 1-diphosphate (R03348, EC 2.4.2.19). Catalysed by nicotinate-nucleotide pyrophosphorylase (carboxylating): EcDH1_3493.
4) Nicotinate D-ribonucleotide => Deamino-NAD+. ATP + Nicotinate D-ribonucleotide <=> Diphosphate + Deamino-NAD+ (R03005, EC 2.7.7.18). Catalysed by nicotinate-nucleotide adenylyltransferase: EcDH1_2987.
5) Deamino-NAD+ => NAD+. ATP + Deamino-NAD+ + Ammonia <=> AMP + Diphosphate + NAD+ (R00189, EC 6.3.1.5). Catalysed by NAD+ synthase: EcDH1_1902.

[Pantothenate biosynthesis, valine/L-aspartate => pantothenate (module M00119, complete in this genome)]
1) L-Valine <=> 3-Methyl-2-oxobutanoic acid. L-Valine + 2-Oxoglutarate <=> 3-Methyl-2-oxobutanoic acid + L-Glutamate (R01214, EC 2.6.1.42). Catalysed by branched-chain amino acid aminotransferase: EcDH1_4206.
2) 3-Methyl-2-oxobutanoic acid => 2-Dehydropantoate. 5,10-Methylenetetrahydrofolate + 3-Methyl-2-oxobutanoic acid + H2O <=> Tetrahydrofolate + 2-Dehydropantoate (R01226, EC 2.1.2.11). Catalysed by 3-methyl-2-oxobutanoate hydroxymethyltransferase: EcDH1_3468.
3) 2-Dehydropantoate => (R)-Pantoate. (R)-Pantoate + NADP+ <=> 2-Dehydropantoate + NADPH + H+ (R02472, EC 1.1.1.169). Catalysed by 2-dehydropantoate 2-reductase: EcDH1_3184.
4) New starting compound: L-Aspartate => beta-Alanine. L-Aspartate <=> beta-Alanine + CO2 (R00489, EC 4.1.1.11). Catalysed by aspartate 1-decarboxylase: EcDH1_3471.
5) (R)-Pantoate + beta-Alanine => Pantothenate. ATP + (R)-Pantoate + beta-Alanine <=> AMP + Diphosphate + Pantothenate (R02473, EC 6.3.2.1). Catalysed by pantoate--beta-alanine ligase: EcDH1_3469.

[Coenzyme A biosynthesis, pantothenate => CoA (module M00120, complete in this genome)]
1) Pantothenate => D-4'-Phosphopantothenate. ATP + Pantothenate <=> ADP + D-4'-Phosphopantothenate (R03018, EC 2.7.1.33). Catalysed by type I pantothenate kinase: EcDH1_4016.
2) D-4'-Phosphopantothenate => (R)-4'-Phosphopantothenoyl-L-cysteine. CTP + D-4'-Phosphopantothenate + L-Cysteine <=> CMP + Diphosphate + (R)-4'-Phosphopantothenoyl-L-cysteine (R04231, EC 6.3.2.5). Catalysed by phosphopantothenoylcysteine decarboxylase / phosphopantothenate---cysteine ligase: EcDH1_0066.
3) (R)-4'-Phosphopantothenoyl-L-cysteine => Pantetheine 4'-phosphate. (R)-4'-Phosphopantothenoyl-L-cysteine <=> Pantetheine 4'-phosphate + CO2 (R03269, EC 4.1.1.36). Catalysed by phosphopantothenoylcysteine decarboxylase / phosphopantothenate---cysteine ligase: EcDH1_0066.
4) Pantetheine 4'-phosphate => Dephospho-CoA. ATP + Pantetheine 4'-phosphate <=> Diphosphate + Dephospho-CoA (R03035, EC 2.7.7.3). Catalysed by pantetheine-phosphate adenylyltransferase: EcDH1_0071.
5) Dephospho-CoA => CoA. ATP + Dephospho-CoA <=> ADP + CoA (R00130, EC 2.7.1.24). Catalysed by dephospho-CoA kinase: EcDH1_3498.

[Biotin biosynthesis, pimeloyl-ACP/CoA => biotin (module M00123, complete in this genome)]
1) Pimeloyl-[acyl-carrier protein] => 8-Amino-7-oxononanoate. Pimeloyl-[acyl-carrier protein] + L-Alanine <=> 8-Amino-7-oxononanoate + Acyl-carrier protein + CO2 (R10124, EC 2.3.1.47). Catalysed by 8-amino-7-oxononanoate synthase: EcDH1_2866.
2) New starting compound: Pimeloyl-CoA => 8-Amino-7-oxononanoate. Pimeloyl-CoA + L-Alanine <=> 8-Amino-7-oxononanoate + CoA + CO2 (R03210, EC 2.3.1.47). Catalysed by 8-amino-7-oxononanoate synthase: EcDH1_2866.
3) 8-Amino-7-oxononanoate => 7,8-Diaminononanoate. S-Adenosyl-L-methionine + 8-Amino-7-oxononanoate <=> S-Adenosyl-4-methylthio-2-oxobutanoate + 7,8-Diaminononanoate (R03231, EC 2.6.1.62). Catalysed by adenosylmethionine---8-amino-7-oxononanoate aminotransferase: EcDH1_2868.
4) 7,8-Diaminononanoate => Dethiobiotin. ATP + 7,8-Diaminononanoate + CO2 <=> ADP + Orthophosphate + Dethiobiotin (R03182, EC 6.3.3.3). Catalysed by dethiobiotin synthetase: EcDH1_2050, EcDH1_2864.
5) Dethiobiotin => Biotin. Dethiobiotin + Sulfur donor + 2 S-Adenosyl-L-methionine + 2 e- + 2 H+ <=> Biotin + 2 L-Methionine + 2 5'-Deoxyadenosine (R01078, EC 2.8.1.6). Catalysed by biotin synthase: EcDH1_2867.

[Molybdenum cofactor biosynthesis, GTP => molybdenum cofactor (module M00880, complete in this genome)]
1) GTP => (8S)-3',8-Cyclo-7,8-dihydroguanosine 5'-triphosphate. GTP + S-Adenosyl-L-methionine + Reduced acceptor <=> (8S)-3',8-Cyclo-7,8-dihydroguanosine 5'-triphosphate + 5'-Deoxyadenosine + L-Methionine + Acceptor (R09394, EC 4.1.99.22). Catalysed by GTP 3',8-cyclase: EcDH1_2861.
2) (8S)-3',8-Cyclo-7,8-dihydroguanosine 5'-triphosphate => Precursor Z. (8S)-3',8-Cyclo-7,8-dihydroguanosine 5'-triphosphate + H2O <=> Precursor Z + Diphosphate (R11372, EC 4.6.1.17). Catalysed by cyclic pyranopterin monophosphate synthase: EcDH1_2859.
3) Precursor Z => Molybdopterin. Precursor Z + 2 Thiocarboxy-[sulfur-carrier protein] <=> Molybdopterin + 2 Sulfur-carrier protein (R09395, EC 2.8.1.12). Catalysed by molybdopterin synthase catalytic subunit: EcDH1_2857.
4) Molybdopterin => Adenylated molybdopterin. ATP + Molybdopterin <=> Diphosphate + Adenylated molybdopterin (R09726, EC 2.7.7.75). Catalysed by molybdopterin adenylyltransferase: EcDH1_2860; molybdopterin adenylyltransferase: EcDH1_3587.
5) Adenylated molybdopterin => Molybdoenzyme molybdenum cofactor. Adenylated molybdopterin + Molybdate <=> Molybdoenzyme molybdenum cofactor + AMP + H2O (R09735, EC 2.10.1.1). Catalysed by molybdopterin molybdotransferase: EcDH1_2815.

[Adenine ribonucleotide biosynthesis, IMP => ADP,ATP (module M00049, complete in this genome)]
1) IMP => N6-(1,2-Dicarboxyethyl)-AMP. GTP + IMP + L-Aspartate <=> GDP + Orthophosphate + N6-(1,2-Dicarboxyethyl)-AMP (R01135, EC 6.3.4.4). Catalysed by adenylosuccinate synthase: EcDH1_3816.
2) N6-(1,2-Dicarboxyethyl)-AMP => AMP. N6-(1,2-Dicarboxyethyl)-AMP <=> Fumarate + AMP (R01083, EC 4.3.2.2). Catalysed by adenylosuccinate lyase: EcDH1_2516.
3) AMP => ADP. ATP + AMP <=> 2 ADP (R00127, EC 2.7.4.3). Catalysed by adenylate kinase: EcDH1_3136.
4) ADP => ATP. ATP + NDP <=> ADP + Nucleoside triphosphate (R00331, EC 2.7.4.6). Catalysed by nucleoside-diphosphate kinase: EcDH1_1150.

[Lipoic acid biosynthesis, plants and bacteria, octanoyl-ACP => dihydrolipoyl-E2/H (module M00881, complete in this genome)]
1) Octanoyl-[acp] => [Lipoyl-carrier protein E2]-N6-octanoyl-L-lysine. Octanoyl-[acp] + Lipoyl-carrier protein E2 <=> [Lipoyl-carrier protein E2]-N6-octanoyl-L-lysine + Acyl-carrier protein (R12427, EC 2.3.1.181). Catalysed by lipoyl(octanoyl) transferase: EcDH1_2996.
2) [Lipoyl-carrier protein E2]-N6-octanoyl-L-lysine => Enzyme N6-(dihydrolipoyl)lysine. [Lipoyl-carrier protein E2]-N6-octanoyl-L-lysine + [Fe-S] cluster scaffold protein carrying a [4Fe-4S]2+ cluster + 2 S-Adenosyl-L-methionine + 2 Reduced [2Fe-2S] ferredoxin + 8 H+ <=> Enzyme N6-(dihydrolipoyl)lysine + [Fe-S] cluster scaffold protein + 2 Hydrogen sulfide + 4 Fe2+ + 2 L-Methionine + 2 5'-Deoxyadenosine + 2 Oxidized [2Fe-2S] ferredoxin (R12423, EC 2.8.1.8). Catalysed by lipoyl synthase: EcDH1_2998.
3) From the substrate of step 1: Octanoyl-[acp] => [Glycine cleavage system H]-N6-octanoyl-L-lysine. Octanoyl-[acp] + Glycine cleavage system H <=> [Glycine cleavage system H]-N6-octanoyl-L-lysine + Acyl-carrier protein (R12428, EC 2.3.1.181). Catalysed by lipoyl(octanoyl) transferase: EcDH1_2996.
4) [Glycine cleavage system H]-N6-octanoyl-L-lysine => Dihydrolipoylprotein. [Glycine cleavage system H]-N6-octanoyl-L-lysine + [Fe-S] cluster scaffold protein carrying a [4Fe-4S]2+ cluster + 2 S-Adenosyl-L-methionine + 2 Reduced [2Fe-2S] ferredoxin + 8 H+ <=> Dihydrolipoylprotein + [Fe-S] cluster scaffold protein + 2 Hydrogen sulfide + 4 Fe2+ + 2 L-Methionine + 2 5'-Deoxyadenosine + 2 Oxidized [2Fe-2S] ferredoxin (R12424, EC 2.8.1.8). Catalysed by lipoyl synthase: EcDH1_2998.

[Glutathione biosynthesis, glutamate => glutathione (module M00118, complete in this genome)]
1) L-Glutamate => gamma-L-Glutamyl-L-cysteine. ATP + L-Glutamate + L-Cysteine <=> ADP + Orthophosphate + gamma-L-Glutamyl-L-cysteine (R00894, EC 6.3.2.2). Catalysed by glutamate---cysteine ligase: EcDH1_0996.
2) gamma-L-Glutamyl-L-cysteine => Glutathione. ATP + gamma-L-Glutamyl-L-cysteine + Glycine <=> ADP + Orthophosphate + Glutathione (R00497, EC 6.3.2.3). Catalysed by glutathione synthase: EcDH1_0748.

[Pimeloyl-ACP biosynthesis, BioC-BioH pathway, malonyl-ACP => pimeloyl-ACP (module M00572, partly present)]
1) Malonyl-[acyl-carrier protein] => Malonyl-[acp] methyl ester. S-Adenosyl-L-methionine + Malonyl-[acyl-carrier protein] <=> S-Adenosyl-L-homocysteine + Malonyl-[acp] methyl ester (R09543, EC 2.1.1.197). Catalysed by malonyl-CoA O-methyltransferase: EcDH1_2865.
2) Malonyl-[acp] methyl ester => 3-Ketoglutaryl-[acp] methyl ester. Malonyl-[acp] methyl ester + Malonyl-[acyl-carrier protein] <=> 3-Ketoglutaryl-[acp] methyl ester + CO2 + Acyl-carrier protein (R10115, EC 2.3.1.179, 2.3.1.41). Catalysed by 3-oxoacyl-[acyl-carrier-protein] synthase I: EcDH1_1333; 3-oxoacyl-[acyl-carrier-protein] synthase II: EcDH1_2552.
3) 3-Ketoglutaryl-[acp] methyl ester => 3-Hydroxyglutaryl-[acp] methyl ester. 3-Ketoglutaryl-[acp] methyl ester + NADPH + H+ <=> 3-Hydroxyglutaryl-[acp] methyl ester + NADP+ (R10116, EC 1.1.1.100). Catalysed by 3-oxoacyl-[acyl-carrier protein] reductase: EcDH1_2554.
4) 3-Hydroxyglutaryl-[acp] methyl ester => Enoylglutaryl-[acp] methyl ester. Reaction R10117. No gene is listed for this step.
5) Enoylglutaryl-[acp] methyl ester => Glutaryl-[acp] methyl ester. Enoylglutaryl-[acp] methyl ester + NADPH + H+ <=> Glutaryl-[acp] methyl ester + NADP+ (R10118, EC 1.3.1.10). Catalysed by enoyl-[acyl-carrier protein] reductase I: EcDH1_2358.
6) Glutaryl-[acp] methyl ester => 3-Ketopimeloyl-[acp] methyl ester. Glutaryl-[acp] methyl ester + Malonyl-[acyl-carrier protein] <=> 3-Ketopimeloyl-[acp] methyl ester + CO2 + Acyl-carrier protein (R10119, EC 2.3.1.179, 2.3.1.41). Catalysed by 3-oxoacyl-[acyl-carrier-protein] synthase I: EcDH1_1333; 3-oxoacyl-[acyl-carrier-protein] synthase II: EcDH1_2552.
7) 3-Ketopimeloyl-[acp] methyl ester => 3-Hydroxypimeloyl-[acp] methyl ester. 3-Ketopimeloyl-[acp] methyl ester + NADPH + H+ <=> 3-Hydroxypimeloyl-[acp] methyl ester + NADP+ (R10120, EC 1.1.1.100). Catalysed by 3-oxoacyl-[acyl-carrier protein] reductase: EcDH1_2554.
8) 3-Hydroxypimeloyl-[acp] methyl ester => Enoylpimeloyl-[acp] methyl ester. Reaction R10121. No gene is listed for this step.
9) Enoylpimeloyl-[acp] methyl ester => Pimeloyl-[acyl-carrier protein] methyl ester. Enoylpimeloyl-[acp] methyl ester + NADPH + H+ <=> Pimeloyl-[acyl-carrier protein] methyl ester + NADP+ (R10122, EC 1.3.1.10). Catalysed by enoyl-[acyl-carrier protein] reductase I: EcDH1_2358.
10) Pimeloyl-[acyl-carrier protein] methyl ester => Pimeloyl-[acyl-carrier protein]. Pimeloyl-[acyl-carrier protein] methyl ester + H2O <=> Pimeloyl-[acyl-carrier protein] + Methanol (R09725, EC 3.1.1.85). Catalysed by pimeloyl-[acyl-carrier protein] methyl ester esterase: EcDH1_0301.

[Cobalamin biosynthesis, cobyrinate a,c-diamide => cobalamin (module M00122, partly present)]
1) Cob(II)yrinate a,c diamide => Adenosyl cobyrinate a,c diamide. 2 ATP + 2 Cob(II)yrinate a,c diamide + [Reduced NADPH---hemoprotein reductase] <=> 2 Triphosphate + 2 Adenosyl cobyrinate a,c diamide + [Oxidized NADPH---hemoprotein reductase] (R12184, EC 2.5.1.17). Catalysed by cob(I)alamin adenosyltransferase: EcDH1_2379.
2) Adenosyl cobyrinate a,c diamide => Adenosyl cobyrinate hexaamide. Reaction R05225. No gene is listed for this step.
3) Adenosyl cobyrinate hexaamide => Adenosyl cobinamide. Reaction R07302. No gene is listed for this step.
4) Adenosyl cobinamide => Adenosyl cobinamide phosphate. Adenosyl cobinamide + ATP <=> Adenosyl cobinamide phosphate + ADP (R05221, EC 2.7.1.156). Catalysed by adenosylcobinamide kinase / adenosylcobinamide-phosphate guanylyltransferase: EcDH1_1663. Alternatively: Adenosyl cobinamide + GTP <=> Adenosyl cobinamide phosphate + GDP (R06558, EC 2.7.1.156). Catalysed by adenosylcobinamide kinase / adenosylcobinamide-phosphate guanylyltransferase: EcDH1_1663.
5) Adenosyl cobinamide phosphate => Adenosine-GDP-cobinamide. Adenosyl cobinamide phosphate + GTP <=> Adenosine-GDP-cobinamide + Diphosphate (R05222, EC 2.7.7.62). Catalysed by adenosylcobinamide kinase / adenosylcobinamide-phosphate guanylyltransferase: EcDH1_1663.
6) New starting compound: Dimethylbenzimidazole => N1-(5-Phospho-alpha-D-ribosyl)-5,6-dimethylbenzimidazole. Nicotinate D-ribonucleotide + Dimethylbenzimidazole <=> Nicotinate + N1-(5-Phospho-alpha-D-ribosyl)-5,6-dimethylbenzimidazole + H+ (R04148, EC 2.4.2.21). Catalysed by nicotinate-nucleotide--dimethylbenzimidazole phosphoribosyltransferase: EcDH1_1665.
7) N1-(5-Phospho-alpha-D-ribosyl)-5,6-dimethylbenzimidazole => alpha-Ribazole. N1-(5-Phospho-alpha-D-ribosyl)-5,6-dimethylbenzimidazole + H2O <=> alpha-Ribazole + Orthophosphate (R04594, EC 3.1.3.73). Catalysed by alpha-ribazole phosphatase: EcDH1_2988.
8) Adenosine-GDP-cobinamide + alpha-Ribazole => Cobamide coenzyme. Cobamide coenzyme + GMP <=> Adenosine-GDP-cobinamide + alpha-Ribazole (R05223, EC 2.7.8.26). Catalysed by adenosylcobinamide-GDP ribazoletransferase: EcDH1_1664.

[C1-unit interconversion, prokaryotes (module M00140, partly present)]
1) Tetrahydrofolate => 5,10-Methylenetetrahydrofolate. 5,10-Methylenetetrahydrofolate + Glycine + H2O <=> Tetrahydrofolate + L-Serine (R00945, EC 2.1.2.1). Catalysed by glycine hydroxymethyltransferase: EcDH1_1117.
2) 5,10-Methylenetetrahydrofolate <=> 5,10-Methenyltetrahydrofolate. 5,10-Methylenetetrahydrofolate + NADP+ <=> 5,10-Methenyltetrahydrofolate + NADPH (R01220, EC 1.5.1.5). Catalysed by methylenetetrahydrofolate dehydrogenase (NADP+) / methenyltetrahydrofolate cyclohydrolase: EcDH1_3084.
3) 5,10-Methenyltetrahydrofolate <=> 10-Formyltetrahydrofolate. 5,10-Methenyltetrahydrofolate + H2O <=> 10-Formyltetrahydrofolate + H+ (R01655, EC 3.5.4.9). Catalysed by methylenetetrahydrofolate dehydrogenase (NADP+) / methenyltetrahydrofolate cyclohydrolase: EcDH1_3084.
4) 10-Formyltetrahydrofolate => Tetrahydrofolate. Reaction R00943. No gene is listed for this step.

[Further reactions]
Coproporphyrin III => Fe-coproporphyrin III. Fe-coproporphyrin III + 2 H+ <=> Coproporphyrin III + Fe2+ (R11329, EC 4.99.1.9). Catalysed by protoporphyrin/coproporphyrin ferrochelatase: EcDH1_3135.
D-Fructose 6-phosphate => D-Mannose 6-phosphate. D-Mannose 6-phosphate <=> D-Fructose 6-phosphate (R00772, EC 5.3.1.8). Catalysed by mannose-6-phosphate isomerase: EcDH1_2030.
D-Glucose 1-phosphate => UDP-glucose. UTP + D-Glucose 1-phosphate <=> Diphosphate + UDP-glucose (R00289, EC 2.7.7.9). Catalysed by UTP--glucose-1-phosphate uridylyltransferase: EcDH1_1615, EcDH1_2413.
UDP-glucose => UDP-glucuronate. UDP-glucose + H2O + 2 NAD+ <=> UDP-glucuronate + 2 NADH + 2 H+ (R00286, EC 1.1.1.22). Catalysed by UDPglucose 6-dehydrogenase: EcDH1_1629.
beta-D-Glucuronoside => D-Glucuronate. H2O + beta-D-Glucuronoside <=> D-Glucuronate + Alcohol (R01478, EC 3.2.1.31). Catalysed by beta-glucuronidase: EcDH1_2025.
Thiamin monophosphate => Thiamine. Thiamin monophosphate + H2O <=> Thiamine + Orthophosphate (R02135, EC 3.1.3.1). Catalysed by alkaline phosphatase: EcDH1_3225.
8-Amino-7-(carboxyamino)nonanoate => Dethiobiotin. 8-Amino-7-(carboxyamino)nonanoate + ATP <=> Dethiobiotin + ADP + Orthophosphate (R12934, EC 6.3.3.3). Catalysed by dethiobiotin synthetase: EcDH1_2050, EcDH1_2864.
Chorismate => 4-Amino-4-deoxychorismate. Chorismate + L-Glutamine <=> 4-Amino-4-deoxychorismate + L-Glutamate (R01716, EC 2.6.1.85). Catalysed by para-aminobenzoate synthetase component II: EcDH1_0352; para-aminobenzoate synthetase component I: EcDH1_1831.
4-Amino-4-deoxychorismate => 4-Aminobenzoate. 4-Amino-4-deoxychorismate <=> 4-Aminobenzoate + Pyruvate (R05553, EC 4.1.3.38). Catalysed by 4-amino-4-deoxychorismate lyase: EcDH1_2551.
Phylloquinone => Phylloquinol. Phylloquinone + NADH + H+ <=> Phylloquinol + NAD+ (R03816, EC 1.6.5.2). Catalysed by NAD(P)H dehydrogenase (quinone): EcDH1_2638; NAD(P)H dehydrogenase (quinone): EcDH1_3782.
Heme => Heme O. Heme + H2O + trans,trans-Farnesyl diphosphate <=> Heme O + Diphosphate (R07411, EC 2.5.1.141). Catalysed by heme o synthase: EcDH1_3181.
GTP => 7,8-Dihydroneopterin 3'-triphosphate. GTP + H2O <=> 7,8-Dihydroneopterin 3'-triphosphate + Formate (R00424, EC 3.5.4.16). Catalysed by GTP cyclohydrolase IA: EcDH1_1505.
7,8-Dihydroneopterin 3'-triphosphate => 6-Pyruvoyltetrahydropterin. 7,8-Dihydroneopterin 3'-triphosphate <=> 6-Pyruvoyltetrahydropterin + Triphosphate (R04286, EC 4.2.3.12). Catalysed by 6-pyruvoyltetrahydropterin/6-carboxytetrahydropterin synthase: EcDH1_0923.
4-Methyl-5-(2-phosphooxyethyl)thiazole + 4-Amino-5-hydroxymethyl-2-methylpyrimidine diphosphate => Thiamin monophosphate. 4-Amino-5-hydroxymethyl-2-methylpyrimidine diphosphate + 4-Methyl-5-(2-phosphooxyethyl)thiazole <=> Diphosphate + Thiamin monophosphate (R03223, EC 2.5.1.3). Catalysed by thiamine-phosphate pyrophosphorylase: EcDH1_4001.
Menaquinone => Menaquinol. Menaquinone + H+ + NADH <=> Menaquinol + NAD+ (R02964, EC 1.6.5.2). Catalysed by NAD(P)H dehydrogenase (quinone): EcDH1_2638; NAD(P)H dehydrogenase (quinone): EcDH1_3782.
NAD+ => NADP+. ATP + NAD+ <=> ADP + NADP+ (R00104, EC 2.7.1.23). Catalysed by NAD+ kinase: EcDH1_1060.
Dihydrofolate <=> Folate. Dihydrofolate + NAD+ <=> Folate + NADH + H+ (R02235, EC 1.5.1.3). Catalysed by dihydrofolate reductase: EcDH1_3551.
Folate => Tetrahydrofolate. Tetrahydrofolate + 2 NAD+ <=> Folate + 2 NADH + 2 H+ (R00937, EC 1.5.1.3). Catalysed by dihydrofolate reductase: EcDH1_3551.
Tetrahydrofolate <=> THF-L-glutamate. ATP + Tetrahydrofolate + L-Glutamate <=> ADP + Orthophosphate + THF-L-glutamate (R00942, EC 6.3.2.17). Catalysed by dihydrofolate synthase / folylpolyglutamate synthase: EcDH1_1341.
Folate => Tetrahydrofolate. Tetrahydrofolate + 2 NADP+ <=> Folate + 2 NADPH + 2 H+ (R00940, EC 1.5.1.3). Catalysed by dihydrofolate reductase: EcDH1_3551.
Dihydrofolate <=> Folate. Dihydrofolate + NADP+ <=> Folate + NADPH + H+ (R02236, EC 1.5.1.3). Catalysed by dihydrofolate reductase: EcDH1_3551.
4-Amino-5-hydroxymethyl-2-methylpyrimidine => 4-Amino-2-methyl-5-(phosphooxymethyl)pyrimidine. ATP + 4-Amino-5-hydroxymethyl-2-methylpyrimidine <=> ADP + 4-Amino-2-methyl-5-(phosphooxymethyl)pyrimidine (R03471, EC 2.7.1.49). Catalysed by hydroxymethylpyrimidine/phosphomethylpyrimidine kinase: EcDH1_1554.
5-(2-Hydroxyethyl)-4-methylthiazole => 4-Methyl-5-(2-phosphooxyethyl)thiazole. ATP + 5-(2-Hydroxyethyl)-4-methylthiazole <=> ADP + 4-Methyl-5-(2-phosphooxyethyl)thiazole (R04448, EC 2.7.1.50). Catalysed by hydroxyethylthiazole kinase: EcDH1_1553.
Enzyme N6-(dihydrolipoyl)lysine <=> Enzyme N6-(lipoyl)lysine. Enzyme N6-(dihydrolipoyl)lysine + NAD+ <=> Enzyme N6-(lipoyl)lysine + NADH + H+ (R07618, EC 1.8.1.4). Catalysed by dihydrolipoyl dehydrogenase: EcDH1_3486.
Pyridoxal <=> Pyridoxal phosphate. ATP + Pyridoxal <=> ADP + Pyridoxal phosphate (R00174, EC 2.7.1.35). Catalysed by pyridoxine kinase: EcDH1_1243, EcDH1_2004.
L-Methionine => S-Adenosyl-L-methionine. Orthophosphate + Diphosphate + S-Adenosyl-L-methionine <=> ATP + L-Methionine + H2O (R00177, EC 2.5.1.6). Catalysed by S-adenosylmethionine synthetase: EcDH1_0753.
Nicotinamide => Nicotinate. Nicotinamide + H2O <=> Nicotinate + Ammonia (R01268, EC 3.5.1.19). Catalysed by nicotinamidase/pyrazinamidase: EcDH1_1874.
Nicotinate => Nicotinate D-ribonucleotide. Nicotinate D-ribonucleotide + Diphosphate + ADP + Orthophosphate <=> Nicotinate + 5-Phospho-alpha-D-ribose 1-diphosphate + ATP + H2O + H+ (R01724, EC 6.3.4.21). Catalysed by nicotinate phosphoribosyltransferase: EcDH1_2712.
Cob(I)alamin => Cobamide coenzyme. ATP + Cob(I)alamin <=> Triphosphate + Cobamide coenzyme (R01492, EC 2.5.1.154, 2.5.1.17). Catalysed by ethanolamine utilization cobalamin adenosyltransferase: EcDH1_1211; cob(I)alamin adenosyltransferase: EcDH1_2379.
Pyridoxine <=> Pyridoxine phosphate. ATP + Pyridoxine <=> ADP + Pyridoxine phosphate (R01909, EC 2.7.1.35). Catalysed by pyridoxine kinase: EcDH1_1243, EcDH1_2004.
L-Cysteine => [Enzyme]-S-sulfanylcysteine. [Enzyme]-cysteine + L-Cysteine <=> [Enzyme]-S-sulfanylcysteine + L-Alanine (R07460, EC 2.8.1.7). Catalysed by cysteine desulfurase: EcDH1_1138.
Octanoic acid => [Lipoyl-carrier protein E2]-N6-octanoyl-L-lysine. ATP + Octanoic acid + Lipoyl-carrier protein E2 <=> [Lipoyl-carrier protein E2]-N6-octanoyl-L-lysine + AMP + Diphosphate (R12429, EC 6.3.1.20). Catalysed by lipoate---protein ligase: EcDH1_3612.
7,8-Dihydrobiopterin => Tetrahydrobiopterin. Tetrahydrobiopterin + NADP+ <=> 7,8-Dihydrobiopterin + NADPH + H+ (R11765, EC 1.5.1.3). Catalysed by dihydrofolate reductase: EcDH1_3551.
THF-polyglutamate <=> THF-polyglutamate. ATP + THF-polyglutamate(n) + L-Glutamate <=> ADP + Orthophosphate + THF-polyglutamate(n+1) (R04241, EC 6.3.2.17). Catalysed by dihydrofolate synthase / folylpolyglutamate synthase: EcDH1_1341.

[Other genes on the map]
EcDH1_0548: Sterol-binding domain protein [K24843]

[Modules complete in this genome]
Riboflavin biosynthesis, plants and bacteria, GTP => riboflavin/FMN/FAD (M00125)
Tetrahydrofolate biosynthesis, GTP => THF (M00126)
Thiamine biosynthesis, prokaryotes, AIR (+ DXP/tyrosine) => TMP/TPP (M00127)
Adenine ribonucleotide biosynthesis, IMP => ADP,ATP (M00049)
De novo pyrimidine biosynthesis, glutamine (+ PRPP) => UMP (M00051)
Pyrimidine ribonucleotide biosynthesis, UMP => UDP/UTP,CDP/CTP (M00052)
NAD biosynthesis, aspartate => quinolinate => NAD (M00115)
Menaquinone biosynthesis, chorismate (+ polyprenyl-PP) => menaquinol (M00116)
Ubiquinone biosynthesis, prokaryotes, chorismate (+ polyprenyl-PP) => ubiquinol (M00117)
Glutathione biosynthesis, glutamate => glutathione (M00118)
Pantothenate biosynthesis, valine/L-aspartate => pantothenate (M00119)
Coenzyme A biosynthesis, pantothenate => CoA (M00120)
Heme biosynthesis, plants and bacteria, glutamate => heme (M00121)
Biotin biosynthesis, pimeloyl-ACP/CoA => biotin (M00123)
Pyridoxal phosphate biosynthesis, erythrose-4P => pyridoxal-P (M00124)
Siroheme biosynthesis, glutamyl-tRNA => siroheme (M00846)
Lipoic acid biosynthesis, plants and bacteria, octanoyl-ACP => dihydrolipoyl-E2/H (M00881)
Molybdenum cofactor biosynthesis, GTP => molybdenum cofactor (M00880)
Ubiquinone biosynthesis, O2-independent, prokaryotes, chorismate (+ polyprenyl-PP) => ubiquinol (M00989)
